AGORA2 Salmonella enterica subsp enterica serovar Newport str CVM 19567: Methane metabolism
Organism: Salmonella enterica subsp enterica serovar Newport str CVM 19567
5 reactions and 5 genes.

1. 6-phospho-3-hexuloisomerase, EC 5.3.1.27
   D-arabino-6-Phospho-hex-3-ulose ⇌ D-Fructose 6-phosphate  (cytosol)
   Genes: SEEN567_RS36595 or WP_001149561.1

2. alpha,beta-Dihydroxyethyl-TPP:formaldehyde glycolaldehydetransferase
   alpha,beta-Dihydroxyethyl-ThDP + formaldehyde ⇌ glycerone + proton + Thiamine diphosphate  (cytosol)
   Genes: WP_000006777.1

3. D-Xylulose-5-phosphate:formaldehyde glycolaldehydetransferase
   formaldehyde + D-xylulose 5-phosphate(2-) ⇌ glycerone + Glyceraldehyde 3-phosphate  (cytosol)
   Genes: WP_000006777.1

4. formaldehyde dehydrogenase, EC 1.1.1, 1.1.1.284
   hydroxymethylglutathione + Nicotinamide adenine dinucleotide ⇌ S-formylglutathionate(1-) + proton + Nicotinamide adenine dinucleotide - reduced  (cytosol)
   Genes: SEEN567_RS33495

5. S-(hydroxymethyl)glutathione:NADP+ oxidoreductase, EC 1.1.1.284
   S-(hydroxymethyl)glutathione(1-) + Nicotinamide adenine dinucleotide phosphate ⇌ S-formylglutathionate(1-) + proton + Nicotinamide adenine dinucleotide phosphate - reduced  (cytosol)
   Genes: WP_000646110.1 or SEEN567_RS33495